One subsystem of l_rhamnosus_GG (BioSystemsUM/lab_models), a genome-scale metabolic model of an organism or community that the file does not name: 4 reactions and 6 genes.
The model file names no subsystems; reactions are grouped by the subsystem or pathway that their identifiers have in BiGG, VMH, KEGG or MetaCyc, so a group may be only a fragment of its pathway.

reaction | equation | compartment | EC | gene rule | PMID
Threonine ammonia-lyase (serine) | L-Serine => Ammonium + Pyruvate | cytoplasm | 4.3.1.15, 4.3.1.17, 4.3.1.19 | LG01216 or LG02813 or LG01531 | -
Phosphoglycerate dehydrogenase | 3-Phospho-D-glycerate + Nicotinamide adenine dinucleotide => 3-Phosphohydroxypyruvate + H+ + Nicotinamide adenine dinucleotide - reduced | cytoplasm | 1.1.1.95 | LG02727 | -
Threonine synthase | H2O + O-Phospho-L-homoserine <=> Phosphate + L-Threonine | cytoplasm | 4.2.3.1 | LG02154 | -
Threonine aldolase | L-Threonine <=> Acetaldehyde + Glycine | cytoplasm | 4.1.2.48, 4.1.2.5 | LG02888 | -

Subsystem: Glycine, serine and threonine metabolism